One subsystem of KBase model GCF_000196615.1, a genome-scale metabolic model of Erwinia billingiae Eb661: 4 reactions and 6 genes.
The model file names no subsystems; reactions are grouped by the subsystem or pathway that their identifiers have in BiGG, VMH, KEGG or MetaCyc, so a group may be only a fragment of its pathway.

reaction | equation | compartment | EC | gene rule | PMID
acetaldehyde:NAD+ oxidoreductase (CoA-acetylating) | NAD + CoA + Acetaldehyde <=> NADH + Acetyl-CoA + H+ | cytosol | 1.2.1.10 | adhE | -
(S)-3-hydroxyacyl-CoA:NAD+ oxidoreductase | NAD + 4 H+ + (3S)-3-Hydroxyadipyl-CoA <=> NADH + 3-Oxoadipyl-CoA | cytosol | 1.1.1.157, 1.1.1.35 | fadJ and fadB | -
L-Phenylalanine:2-oxoglutarate aminotransferase | 2-Oxoglutarate + L-Phenylalanine <=> L-Glutamate + Phenylpyruvate | cytosol | 2.6.1.1, 2.6.1.5, 2.6.1.57 | EBC_RS03120 or hisC | -
Phenylpyruvate:oxygen oxidoreductase (hydroxylating,decarboxylating) | O2 + Phenylpyruvate => CO2 + 2-Hydroxyphenylacetate | cytosol | 1.13.11.27 | EBC_RS14205 | -

Subsystem: Phenylalanine metabolism